AGORA2 Methyloversatilis universalis FAM5: Porphyrin and chlorophyll metabolism
Organism: Methyloversatilis universalis FAM5
6 reactions and 6 genes.
Reactions are grouped by the subsystem they have in other AGORA2 strains.

reaction | equation | compartment | EC | gene rule | PMID
MPPP9MT: S-adenosyl-L-methionine:magnesium-protoporphyrin-IX O-methyltransferase | S-Adenosyl-L-methionine + Mg-protoporphyrin IX (iMEO21, iAF692) → S-Adenosyl-L-homocysteine + proton + Mg-Protoporphyrin IX 13-monomethyl ester | cytoplasm | - | g.3.peg.3506 | -
MPPP9MMEOR: magnesium-protoporphyrin-IX 13-monomethyl ester,NADPH:oxygen oxidoreductase (hydroxylating) | proton + Mg-Protoporphyrin IX 13-monomethyl ester + Nicotinamide adenine dinucleotide phosphate - reduced + O2 → Water + 13(1)-Hydroxy-Mg-protoporphyrin IX 13-monomethyl ester + Nicotinamide adenine dinucleotide phosphate | cytoplasm | - | g.3.peg.3657 | -
MPPP9MMEOR2: magnesium-protoporphyrin-IX 13-monomethyl ester,NADPH:oxygen oxidoreductase (hydroxylating) | proton + 13(1)-Hydroxy-Mg-protoporphyrin IX 13-monomethyl ester + Nicotinamide adenine dinucleotide phosphate - reduced + O2 → 2 Water + Nicotinamide adenine dinucleotide phosphate + 13(1)-Oxo-Mg-protoporphyrin IX 13-monomethyl ester | cytoplasm | - | g.3.peg.3657 | -
MPPP9MMEOR3: magnesium-protoporphyrin-IX 13-monomethyl ester,NADPH:oxygen oxidoreductase (hydroxylating) | proton + Nicotinamide adenine dinucleotide phosphate - reduced + O2 + 13(1)-Oxo-Mg-protoporphyrin IX 13-monomethyl ester → Divinylprotochlorophyllide + 2 Water + Nicotinamide adenine dinucleotide phosphate | cytoplasm | - | g.3.peg.3657 | -
PROTOCHLOROR: ATP-dependent ferredoxin:protochlorophyllide-a 7,8-oxidoreductase | ATP + Reduced ferredoxin + Water + Protochlorophyllide → ADP + Chlorophyllide + Oxidized ferredoxin + hydrogenphosphate | cytoplasm | - | g.3.peg.3694 or g.3.peg.3260 or g.3.peg.3607 | -
CHLOROPHCPT: chlorophyllide-a:phytyl-diphosphate phytyltransferase | Chlorophyllide + Phytyl diphosphate → Chlorophyll a + Diphosphate | cytoplasm | - | g.3.peg.3699 | -